1950481.0 (lanl/friendlyNets): Sulfur metabolism
Organism: Bacteroidales bacterium UBA3300
3 reactions and 2 genes.
The model file names no subsystems; reactions are grouped by the subsystem or pathway that their identifiers have in BiGG, VMH, KEGG or MetaCyc, so a group may be only a fragment of its pathway.

- APS + FADH2 → FAD + AMP + 2 H+ + Sulfite in the cytosol. AMP,sulfite:acceptor oxidoreductase (adenosine-5'-phosphosulfate-forming) (EC 1.8.99.2), encoded by MDA3822062.1.
- 3-phosphoadenylylsulfate + trdrd → Adenosine 3-5-bisphosphate + H+ + Sulfite + trdox in the cytosol. adenosine 3',5'-bisphosphate,sulfite:oxidized-thioredoxin oxidoreductase (3'-phosphoadenosine-5'-phosphosulfate -forming) (EC 1.8.4.8), encoded by MDA3822921.1.
- 2 Cytochrome c3+ + H2S → H+ + S + 2 Cytochrome c2+ in the cytosol. hydrogen-sulfide:flavocytochrome c oxidoreductase (EC 1.8.2.3), no gene assigned.